KBase model GCF_000341395.1: Glutathione metabolism
Organism: Desulfocapsa sulfexigens DSM 10523
3 reactions and 8 genes.
The model file names no subsystems; reactions are grouped by the subsystem or pathway that their identifiers have in BiGG, VMH, KEGG or MetaCyc, so a group may be only a fragment of its pathway.

1. gamma-L-Glutamyl-L-cysteine:glycine ligase (ADP-forming) (rxn00351_c0), EC 6.3.2.3
   ATP + Glycine + gamma-Glutamylcysteine -> ADP + Phosphate + GSH + H+  (cytosol)
   Genes: UWK_RS17790 and UWK_RS02905

2. glutathione gamma-glutamylaminopeptidase (rxn00350_c0), EC 2.3.2.2, 3.4.19.13
   H2O + GSH <-> L-Glutamate + Cys-Gly  (cytosol)
   Genes: UWK_RS13265

3. L-cysteinylglycine dipeptidase (rxn00650_c0), EC 3.4.11.1, 3.4.11.2, 3.4.11.23
   H2O + Cys-Gly <-> Glycine + L-Cysteine  (cytosol)
   Genes: (UWK_RS10285 and UWK_RS04280) or UWK_RS15520 or UWK_RS07495 or UWK_RS16230